One subsystem of Results_151006_Aerobic_0.25_iMM904_NADcorrected_1127_FTHFLm_Rintala_Aerobic (tlawrence3/Tasmanian-Devil), a genome-scale metabolic model of Saccharomyces cerevisiae S288C: 3 reactions and 1 gene.
The model file names no subsystems; reactions are grouped by the subsystem or pathway that their identifiers have in BiGG, VMH, KEGG or MetaCyc, so a group may be only a fragment of its pathway.

- H2O + Thiamin_monophosphate => Phosphate + Thiamin in the cytosol. Thiamin phosphatase (EC 3.1.3.2), no gene assigned.
- ATP + Thiamin => AMP + H + Thiamine_diphosphate in the cytosol. Thiamine diphosphokinase (EC 2.7.6.2), encoded by THI80 [YOR143C].
- ATP + Thiamine_diphosphate => ADP + Thiamin_triphosphate in the cytosol. Thiamine diphosphate kinase (EC 2.7.4.15, 2.7.6.2), encoded by THI80 [YOR143C].

Subsystem: Thiamine metabolism